AGORA2 Cutibacterium granulosum TM11: Cell wall biosynthesis
Organism: Cutibacterium granulosum TM11
47 reactions and 15 genes.

1. CDP-glycerol polyglycerophosphate glycerophosphotransferase
   N-Acetyl-beta-D-mannosaminyl-1,4-N-acetyl-D- glucosaminyldiphosphoundecaprenol + 45 CDPglycerol ⇌ 45 CMP + 45 H+ + Prenol-45n teichoic acid  (cytosol)
   MetaNetX MNXR28650

2. D-alanine-polyphosphoribitol ligase
   45 D-alanine + 45 ATP + Prenol-45n teichoic acid → 45 AMP + 45 H2O + 45 Diphosphate + Prenol-45n teichoic acid-alanine substituted  (cytosol)
   MetaNetX MNXR28649

3. Teichoic acid D-alanine substituted export
   Peptidoglycan polymer (n-1 subunits) + Prenol-45n teichoic acid-alanine substituted ⇌ glycerol teichoic acid (n=45), linked, D-ala substituted + Undecaprenyl phosphate  (cytosol)
   MetaNetX MNXR28654

4. UDP-N-acetylglucosamine:undecaprenylphosphate N-acetylglucosamine -1-phosphate transferase, EC 2.7.8.33
   UDP-N-acetyl-alpha-D-glucosamine(2-) + Undecaprenyl phosphate → UMP + Undecaprenyl diphospho N-acetyl-glucosamine  (cytosol)
   Genes: H640_RS06010
   MetaNetX MNXR81467

5. Minor teichoic acid synthesis (n=30)
   H2O + 30 UDP-N-acetyl-D-galactosamine(2-) + 30 UDPglucose ⇌ minor teichoic acid (acetylgalactosamine glucose phosphate, n=30) + 30 UDP + 30 UMP  (cytosol)
   MetaNetX MNXR84311

6. phospho-N-acetylmuramoyl-pentapeptide-transferase (gamma-glutamate), EC 2.7.8.13
   UDP-N-acetylmuramoyl-L-alanyl-gamma-D-glutamyl-L-lysyl-D-alanyl-D-alanine + Undecaprenyl phosphate → Undecaprenyl-diphospho-N-acetylmuramoyl-L-alanyl-gamma-D-glutamyl-L-lysyl-D-alanyl-D-alanine + UMP  (cytosol)
   Genes: H640_RS05230
   MetaNetX MNXR55822

7. UDP-N-acetylglucosamine-N-acetylmuramyl-(pentapeptide)pyrophosphoryl-undecaprenol N-acetylglucosamine transferase, EC 2.4.1.227
   Undecaprenyl-diphospho-N-acetylmuramoyl-L-alanyl-gamma-D-glutamyl-L-lysyl-D-alanyl-D-alanine + UDP-N-acetyl-alpha-D-glucosamine(2-) → H+ + Undecaprenyl-diphospho-N-acetylmuramoyl-(N-acetylglucosamine)-L-alanyl-gamma-D-glutamyl-L-lysyl-D-alanyl-D-alanine + UDP  (cytosol)
   Genes: H640_RS05215
   MetaNetX MNXR55984

8. glutamine synthetase (uaaGgla), EC 6.3.1.2
   ATP + Ammonium + Undecaprenyl-diphospho-N-acetylmuramoyl-(N-acetylglucosamine)-L-alanyl-gamma-D-glutamyl-L-lysyl-D-alanyl-D-alanine → ADP + H+ + phosphate + Undecaprenyl-diphospho-N-acetylmuramoyl-(N-acetylglucosamine)-L-alanyl-D-isoglutaminyl-L-lysyl-D-alanyl-D-alanine  (cytosol)
   Genes: H640_RS07130 or H640_RS07105
   MetaNetX MNXR83020

9. phospho-N-acetylmuramoyl-pentapeptide-transferase (meso-2,6-diaminopimelate), EC 2.7.8.13
   Undecaprenyl phosphate + UDP-N-acetylmuramoyl-L-alanyl-D-glutamyl-meso-2,6-diaminopimeloyl-D-alanyl-D-alanine → Undecaprenyl-diphospho-N-acetylmuramoyl-L-alanyl-D-glutamyl-meso-2,6-diaminopimeloyl-D-alanyl-D-alanine + UMP  (cytosol)
   Genes: H640_RS05230
   MetaNetX MNXR4101

10. UDP-N-acetylglucosamine-N-acetylmuramyl-(pentapeptide)pyrophosphoryl-undecaprenol N-acetylglucosamine transferase, EC 2.4.1.227
   UDP-N-acetyl-alpha-D-glucosamine(2-) + Undecaprenyl-diphospho-N-acetylmuramoyl-L-alanyl-D-glutamyl-meso-2,6-diaminopimeloyl-D-alanyl-D-alanine → H+ + Undecaprenyl-diphospho-N-acetylmuramoyl-(N-acetylglucosamine)-L-ala-D-glu-meso-2,6-diaminopimeloyl-D-ala-D-ala + UDP  (cytosol)
   Genes: H640_RS05215
   MetaNetX MNXR55985

11. glutamine synthetase (uaagmda), EC 6.3.1.2
   ATP + Ammonium + Undecaprenyl-diphospho-N-acetylmuramoyl-(N-acetylglucosamine)-L-ala-D-glu-meso-2,6-diaminopimeloyl-D-ala-D-ala → ADP + H+ + phosphate + Undecaprenyl-diphospho-N-acetylmuramoyl-(N-acetylglucosamine)-L-alanyl-D-glutaminyl-meso-2,6-diaminopimeloyl-D-alanyl-D-alanine  (cytosol)
   Genes: H640_RS07130 or H640_RS07105
   MetaNetX MNXR83021

12. Peptidoglycan subunit synthesis
   Peptidoglycan polymer (n-1 subunits) + H+ + Undecaprenyl-diphospho-N-acetylmuramoyl-(N-acetylglucosamine)-L-ala-D-glu-meso-2,6-diaminopimeloyl-D-ala-D-ala → Peptidoglycan polymer (n subunits) + CO2 + Undecaprenyl diphosphate  (cytosol)
   Genes: H640_RS09310 or H640_RS01405
   MetaNetX MNXR67415

13. undecaprenyl-diphosphatase, EC 3.6.1.27
   H2O + Undecaprenyl diphosphate → H+ + phosphate + Undecaprenyl phosphate  (cytosol)
   Genes: H640_RS01795
   MetaNetX MNXR55989

14. Teichoic acid glucose substituted export
   Peptidoglycan polymer (n-1 subunits) + Prenol-45n teichoic acid-glucose substituted ⇌ glycerol teichoic acid (n=45), linked, glucose substituted + Undecaprenyl phosphate  (cytosol)
   MetaNetX MNXR28653

15. Teichoic acid unsubstituted export
   Peptidoglycan polymer (n-1 subunits) + Prenol-45n teichoic acid ⇌ glycerol teichoic acid (n=45), linked, unsubstituted + Undecaprenyl phosphate  (cytosol)
   MetaNetX MNXR28652

16. Polyglycerol-phosphate alpha-glucosyltransferase
   Prenol-45n teichoic acid + 45 UDPglucose ⇌ 45 H+ + Prenol-45n teichoic acid-glucose substituted + 45 UDP  (cytosol)
   MetaNetX MNXR80491

17. glucosamine-1-phosphate N-acetyltransferase, EC 2.3.1.157
   Acetyl-CoA + D-Glucosamine 1-phosphate → N-Acetyl-D-glucosamine 1-phosphate + CoA + H+  (cytosol)
   Genes: (H640_RS02815 or H640_RS07655) and (H640_RS07655 or H640_RS02815)
   MetaNetX MNXR2417

18. glutamine synthetase (uaaAgld), EC 6.3.1.2
   ATP + Ammonium + Undecaprenyl-diphospho-N-acetylmuramoyl-(N-acetylglucosamine)-L-alanyl-D-glutamyl-L-lysyl-D-alanyl-D-alanine → ADP + H+ + phosphate + Undecaprenyl-diphospho-N-acetylmuramoyl-(N-acetylglucosamine)-L-alanyl-D-glutaminyl-L-lysyl-D-alanyl-D-alanine  (cytosol)
   Genes: H640_RS07130 or H640_RS07105
   MetaNetX MNXR83019

19. isoheptadecanoyl-UDP-glucosyltransferase (monoglucosyl)
   1,2-Diisoheptadecanoyl-sn-glycerol + UDPglucose ⇌ H+ + Monoglucosyl-1,2 diisoheptadecanoylglycerol + UDP  (cytosol)
   MetaNetX MNXR80528

20. isoheptadecanoyl-UDP-glucosyltransferase (diglucosyl)
   Monoglucosyl-1,2 diisoheptadecanoylglycerol + UDPglucose ⇌ Diglucosyl-1,2 diisoheptadecanoylglycerol + H+ + UDP  (cytosol)
   MetaNetX MNXR80519

21. isoheptadecanoyl-lipoteichoic acid synthesis (n=24), linked, unsubstituted, EC 2.7.8.12
   24 CDPglycerol + Diglucosyl-1,2 diisoheptadecanoylglycerol ⇌ 24 CMP + 24 H+ + Isoheptadecanoyllipoteichoic acid (n=24), linked, unsubstituted  (cytosol)
   MetaNetX MNXR28749

22. Isoheptadecanoyl-lipoteichoic acid synthesis n=24 linked glucose substituted
   Isoheptadecanoyllipoteichoic acid (n=24), linked, unsubstituted + 24 UDPglucose ⇌ 24 H+ + Isoheptadecanoyllipoteichoic acid (n=24), linked, glucose substituted + 24 UDP  (cytosol)
   MetaNetX MNXR80537

23. Isoheptadecanoyl-lipoteichoic acid synthesis n=24 unlinked D-alanine substituted
   24 D-alanine + 24 ATP + Isoheptadecanoyllipoteichoic acid (n=24), linked, unsubstituted → 24 AMP + 24 H2O + Isoheptadecanoyllipoteichoic acid (n=24), linked, D-alanine substituted + 24 Diphosphate  (cytosol)
   MetaNetX MNXR28776

24. isoheptadecanoyl-lipoteichoic acid synthesis (n=24), linked, N-acetylglucosamine substituted, EC 2.7.8.-
   Isoheptadecanoyllipoteichoic acid (n=24), linked, unsubstituted + 24 UDP-N-acetyl-alpha-D-glucosamine(2-) ⇌ 24 H+ + Isoheptadecanoyllipoteichoic acid (n=24), linked, N-acetyl-D-glucosamine + 24 UDP  (cytosol)
   Genes: H640_RS06010
   MetaNetX MNXR67457

25. phosphoglucosamine mutase, EC 5.4.2.10
   D-Glucosamine 1-phosphate ⇌ D-Glucosamine 6-phosphate  (cytosol)
   Genes: H640_RS00025
   MetaNetX MNXR4183

26. Stearoyl-UDP-glucosyltransferase monoglucosyl
   1,2-Diacyl-sn-glycerol (dioctadecanoyl, n-C18:0) + UDPglucose → H+ + Monoglucosyl-1,2 distearoylglycerol + UDP  (cytosol)
   MetaNetX MNXR94335

27. Stearoyl-UDP-glucosyltransferase diglucosyl
   Monoglucosyl-1,2 distearoylglycerol + UDPglucose → Diglucosyl-1,2 distearoylglycerol + H+ + UDP  (cytosol)
   MetaNetX MNXR80518

28. stearoyl-lipoteichoic acid synthesis (n=24), linked, unsubstituted, EC 2.7.8.12
   24 CDPglycerol + Diglucosyl-1,2 distearoylglycerol ⇌ 24 CMP + 24 H+ + Stearoyllipoteichoic acid (n=24), linked, unsubstituted  (cytosol)
   MetaNetX MNXR28748

29. Stearoyl-lipoteichoic acsd synthesis n=24 linked glucose substituted
   Stearoyllipoteichoic acid (n=24), linked, unsubstituted + 24 UDPglucose ⇌ 24 H+ + Stearoyllipoteichoic acid (n=24), linked, glucose substituted + 24 UDP  (cytosol)
   MetaNetX MNXR80536

30. Stearoyl-lipoteichoic acid synthesis n=24 unlinked D-alanine substituted
   24 D-alanine + 24 ATP + Stearoyllipoteichoic acid (n=24), linked, unsubstituted → 24 AMP + 24 H2O + 24 Diphosphate + Stearoyllipoteichoic acid (n=24), linked, D-alanine substituted  (cytosol)
   MetaNetX MNXR28775

31. stearoyl-lipoteichoic acid synthesis (n=24), linked, N-acetylglucosamine substituted, EC 2.7.8.-
   Stearoyllipoteichoic acid (n=24), linked, unsubstituted + 24 UDP-N-acetyl-alpha-D-glucosamine(2-) ⇌ 24 H+ + Stearoyllipoteichoic acid (n=24), linked, N-acetyl-D-glucosamine + 24 UDP  (cytosol)
   Genes: H640_RS06010
   MetaNetX MNXR67456

32. anteisoheptadecanoyl-lipoteichoic acid synthesis (n=24), linked, unsubstituted, EC 2.7.8.12
   24 CDPglycerol + Diglucosyl-1,2 dianteisoheptadecanoylglycerol ⇌ Anteisoheptadecanoyllipoteichoic acid (n=24), linked, unsubstituted + 24 CMP + 24 H+  (cytosol)
   MetaNetX MNXR28750

33. Anteisoheptadecanoyl-lipoteichoic acid synthesis n=24 linked glucose substituted
   Anteisoheptadecanoyllipoteichoic acid (n=24), linked, unsubstituted + 24 UDPglucose ⇌ Anteisoheptadecanoyllipoteichoic acid (n=24), linked, glucose substituted + 24 H+ + 24 UDP  (cytosol)
   MetaNetX MNXR80538

34. Anteisoheptadecanoyl-lipoteichoic acid synthesis n=24 unlinked D-alanine substituted
   Anteisoheptadecanoyllipoteichoic acid (n=24), linked, unsubstituted + 24 D-alanine + 24 ATP → Anteisoheptadecanoyllipoteichoic acid (n=24), linked, D-alanine substituted + 24 AMP + 24 H2O + 24 Diphosphate  (cytosol)
   MetaNetX MNXR28777

35. anteisoheptadecanoyl-lipoteichoic acid synthesis (n=24), linked, N-acetylglucosamine substituted, EC 2.7.8.-
   Anteisoheptadecanoyllipoteichoic acid (n=24), linked, unsubstituted + 24 UDP-N-acetyl-alpha-D-glucosamine(2-) ⇌ Anteisoheptadecanoyllipoteichoic acid (n=24), linked, N-acetyl-D-glucosamine + 24 H+ + 24 UDP  (cytosol)
   Genes: H640_RS06010
   MetaNetX MNXR67458

36. myristoyl-lipoteichoic acid synthesis (n=24), linked, N-acetylglucosamine substituted, EC 2.7.8.-
   Myristoyllipoteichoic acid (n=24), linked, unsubstituted + 24 UDP-N-acetyl-alpha-D-glucosamine(2-) ⇌ 24 H+ + Myristoyllipoteichoic acid (n=24), linked, N-acetyl-D-glucosamine + 24 UDP  (cytosol)
   Genes: H640_RS06010
   MetaNetX MNXR67455

37. palmitoyl-lipoteichoic acid synthesis (n=24), linked, N-acetylglucosamine substituted, EC 2.7.8.-
   Palmitoyllipoteichoic acid (n=24), linked, unsubstituted + 24 UDP-N-acetyl-alpha-D-glucosamine(2-) ⇌ 24 H+ + Palmitoyllipoteichoic acid (n=24), linked, N-acetyl-D-glucosamine + 24 UDP  (cytosol)
   Genes: H640_RS06010
   MetaNetX MNXR67454

38. anteisopentadecanoyl-lipoteichoic acid synthesis (n=24), linked, N-acetylglucosamine substituted, EC 2.7.8.-
   Anteisopentadecanoyllipoteichoic acid (n=24), linked, unsubstituted + 24 UDP-N-acetyl-alpha-D-glucosamine(2-) ⇌ Anteisopentadecanoyllipoteichoic acid (n=24), linked, N-acetyl-D-glucosamine + 24 H+ + 24 UDP  (cytosol)
   Genes: H640_RS06010
   MetaNetX MNXR67461

39. isotetradecanoyl-lipoteichoic acid synthesis (n=24), linked, N-acetylglucosamine substituted, EC 2.7.8.-
   Isotetradecanoyllipoteichoic acid (n=24), linked, unsubstituted + 24 UDP-N-acetyl-alpha-D-glucosamine(2-) ⇌ 24 H+ + Isotetradecanoyllipoteichoic acid (n=24), linked, N-acetyl-D-glucosamine + 24 UDP  (cytosol)
   Genes: H640_RS06010
   MetaNetX MNXR67459

40. isopentadecanoyl-lipoteichoic acid synthesis (n=24), linked, N-acetylglucosamine substituted, EC 2.7.8.-
   Isopentadecanoyllipoteichoic acid (n=24), linked, unsubstituted + 24 UDP-N-acetyl-alpha-D-glucosamine(2-) ⇌ 24 H+ + Isopentadecanoyllipoteichoic acid (n=24), linked, N-acetyl-D-glucosamine + 24 UDP  (cytosol)
   Genes: H640_RS06010
   MetaNetX MNXR67460

41. isohexadecanoyl-lipoteichoic acid synthesis (n=24), linked, N-acetylglucosamine substituted, EC 2.7.8.-
   Isohexadecanoyllipoteichoic acid (n=24), linked, unsubstituted + 24 UDP-N-acetyl-alpha-D-glucosamine(2-) ⇌ 24 H+ + Isohexadecanoyllipoteichoic acid (n=24), linked, N-acetyl-D-glucosamine + 24 UDP  (cytosol)
   Genes: H640_RS06010
   MetaNetX MNXR67462

42. UDP-N-acetylenolpyruvoylglucosamine reductase, EC 1.1.1.158
   H+ + NADPH + UDP-N-acetyl-3-O-(1-carboxyvinyl)-D-glucosamine → NADP+ + UDP-N-acetylmuramate  (cytosol)
   Genes: H640_RS00390
   MetaNetX MNXR55988

43. UDP-N-acetylmuramoyl-L-alanine synthetase, EC 6.3.2.8
   L-alanine + ATP + UDP-N-acetylmuramate → ADP + H+ + phosphate + UDP-N-acetylmuramoyl-L-alanine  (cytosol)
   Genes: H640_RS05210
   MetaNetX MNXR55986

44. UDP-N-acetylmuramoyl-L-alanyl-D-glutamate synthetase, EC 6.3.2.9
   ATP + D-Glutamate + UDP-N-acetylmuramoyl-L-alanine → ADP + H+ + phosphate + UDP-N-acetylmuramoyl-L-alanyl-D-glutamate  (cytosol)
   Genes: H640_RS05225
   MetaNetX MNXR5205

45. UDP-N-acetylmuramoyl-L-alanyl-D-glutamyl-meso-2,6-diaminopimelate synthetase, EC 6.3.2.13
   meso-2,6-Diaminoheptanedioate + ATP + UDP-N-acetylmuramoyl-L-alanyl-D-glutamate → ADP + H+ + phosphate + UDP-N-acetylmuramoyl-L-alanyl-D-gamma-glutamyl-meso-2,6-diaminopimelate  (cytosol)
   Genes: H640_RS05240
   MetaNetX MNXR5186

46. UDP-N-acetylmuramoyl-L-alanyl-D-glutamyl-meso-2,6-diaminopimeloyl-D-alanyl-D-alanine synthetase, EC 6.3.2.15
   D-Alanyl-D-alanine + ATP + UDP-N-acetylmuramoyl-L-alanyl-D-gamma-glutamyl-meso-2,6-diaminopimelate → ADP + H+ + phosphate + UDP-N-acetylmuramoyl-L-alanyl-D-glutamyl-meso-2,6-diaminopimeloyl-D-alanyl-D-alanine  (cytosol)
   MetaNetX MNXR5251

47. Undecaprenyl diphosphate synthase, EC 2.5.1.31
   Farnesyl diphosphate + 8 Isopentenyl diphosphate → 8 Diphosphate + Undecaprenyl diphosphate  (cytosol)
   MetaNetX MNXR55990

Genes: H640_RS06010, H640_RS02815, H640_RS07655, H640_RS07130, H640_RS07105, H640_RS05230, H640_RS09310, H640_RS01405, H640_RS00025, H640_RS05240, H640_RS05215, H640_RS05225, H640_RS05210, H640_RS00390, H640_RS01795